Purine and Pyrimidine Biosynthesis in Prevotella ruminicola 23 Bryant 23
Subsystem of EMBL GEMs Prevotella ruminicola 23 Bryant 23, a genome-scale metabolic model of Prevotella ruminicola 23 Bryant 23. It holds 22 reactions and 24 genes.
The model file names no subsystems; reactions are grouped by the subsystem or pathway that their identifiers have in BiGG, VMH, KEGG or MetaCyc, so a group may be only a fragment of its pathway.

reaction | equation | compartment | EC | gene rule | PMID
ADSS: Adenylosuccinate synthase | L-Aspartate + GTP + IMP → N6-(1,2-Dicarboxyethyl)-AMP + GDP + 2 H+ + Phosphate | cytosol | 6.3.4.4 | PRU_RS05115 [WP_013065731_1] | -
ADSL1r: Adenylsuccinate lyase | N6-(1,2-Dicarboxyethyl)-AMP ⇌ AMP + Fumarate | cytosol | 4.3.2.2 | purB [WP_013063464_1] | -
ADSL2r: Adenylosuccinate lyase | (S)-2-[5-Amino-1-(5-phospho-D-ribosyl)imidazole-4-carboxamido]succinate ⇌ 5-Amino-1-(5-Phospho-D-ribosyl)imidazole-4-carboxamide + Fumarate | cytosol | 4.3.2.2 | purB [WP_013063464_1] | -
AICART: Phosphoribosylaminoimidazolecarboxamide formyltransferase | 10-Formyltetrahydrofolate + 5-Amino-1-(5-Phospho-D-ribosyl)imidazole-4-carboxamide ⇌ 5-Formamido-1-(5-phospho-D-ribosyl)imidazole-4-carboxamide + 5,6,7,8-Tetrahydrofolate | cytosol | 2.1.2.3 | WP_013064049.1 or PRU_RS08835 [WP_013065513_1] | -
IMPC: IMP cyclohydrolase | H2O + IMP ⇌ 5-Formamido-1-(5-phospho-D-ribosyl)imidazole-4-carboxamide | cytosol | 3.5.4.10 | WP_013064049.1 or PRU_RS08835 [WP_013065513_1] | -
GARFT: Phosphoribosylglycinamide formyltransferase | 10-Formyltetrahydrofolate + N1-(5-Phospho-D-ribosyl)glycinamide ⇌ N2-Formyl-N1-(5-phospho-D-ribosyl)glycinamide + H+ + 5,6,7,8-Tetrahydrofolate | cytosol | 2.1.2.2 | purN [WP_013064837_1] or purT [WP_013064919_1] | -
PRFGS: Phosphoribosylformylglycinamidine synthase | ATP + N2-Formyl-N1-(5-phospho-D-ribosyl)glycinamide + L-Glutamine + H2O → ADP + 2-(Formamido)-N1-(5-phospho-D-ribosyl)acetamidine + L-Glutamate + H+ + Phosphate | cytosol | 6.3.5.3 | purL [WP_013065273_1] | -
PRAIS: Phosphoribosylaminoimidazole synthase | ATP + 2-(Formamido)-N1-(5-phospho-D-ribosyl)acetamidine → ADP + 5-amino-1-(5-phospho-D-ribosyl)imidazole + 2 H+ + Phosphate | cytosol | 6.3.3.1 | PRU_RS03670 [WP_013064886_1] | -
ASPCT: Aspartate carbamoyltransferase | L-Aspartate + Carbamoyl phosphate → N-Carbamoyl-L-aspartate + H+ + Phosphate | cytosol | 2.1.3.2 | pyrB [WP_013064233_1] or carB [WP_041385674_1] or (pyrB [WP_013064233_1] and PRU_RS03215 [WP_013065436_1]) | -
DHORTS: Dihydroorotase | (S)-Dihydroorotate + H2O ⇌ N-Carbamoyl-L-aspartate + H+ | cytosol | 3.5.2.3 | PRU_RS08360 [WP_013063137_1] or carB [WP_041385674_1] | -
CTPS2: CTP synthase (glutamine) | ATP + L-Glutamine + H2O + UTP → ADP + CTP + L-Glutamate + 2 H+ + Phosphate | cytosol | 6.3.4.2 | PRU_RS10190 [WP_013064762_1] | -
DHORD5: Dihydroorotic acid (menaquinone-8) | (S)-Dihydroorotate + Menaquinone 8 → Menaquinol 8 + Orotate | cytosol | - | PRU_RS02760 [WP_013065029_1] and PRU_RS02755 [WP_041385584_1] | -
ORPT: Orotate phosphoribosyltransferase | Orotidine 5'-phosphate + Diphosphate ⇌ Orotate + 5-Phospho-alpha-D-ribose 1-diphosphate | cytosol | 2.4.2.10 | pyrE [WP_013064235_1] | -
GLUPRT: Glutamine phosphoribosyldiphosphate amidotransferase | L-Glutamine + H2O + 5-Phospho-alpha-D-ribose 1-diphosphate → L-Glutamate + Diphosphate + 5-Phospho-beta-D-ribosylamine | cytosol | 2.4.2.14 | PRU_RS10195 [WP_013064081_1] or PRU_RS02810 [WP_013064641_1] | -
PRAGSr: Phosphoribosylglycinamide synthase | ATP + Glycine + 5-Phospho-beta-D-ribosylamine ⇌ ADP + N1-(5-Phospho-D-ribosyl)glycinamide + H+ + Phosphate | cytosol | 6.3.4.13 | purD [WP_013063155_1] | -
GART: GAR transformylase-T | ATP + Formate + N1-(5-Phospho-D-ribosyl)glycinamide → ADP + N2-Formyl-N1-(5-phospho-D-ribosyl)glycinamide + H+ + Phosphate | cytosol | 2.1.2.- | purT [WP_013064919_1] | -
IMPD: IMP dehydrogenase | H2O + IMP + Nicotinamide adenine dinucleotide → H+ + Nicotinamide adenine dinucleotide - reduced + Xanthosine 5'-phosphate | cytosol | 1.1.1.205 | guaB [WP_013064397_1] | -
GMPS: GMP synthase | ATP + Ammonium + Xanthosine 5'-phosphate → AMP + GMP + 2 H+ + Diphosphate | cytosol | 6.3.5.2 | guaA [WP_013065020_1] | -
GK2: Guanylate kinase  GMPdATP | DATP + GMP ⇌ DADP + GDP | cytosol | 2.7.4.8 | gmk [WP_013064872_1] | -
GMPS2: GMP synthase | ATP + L-Glutamine + H2O + Xanthosine 5'-phosphate → AMP + L-Glutamate + GMP + 2 H+ + Diphosphate | cytosol | 6.3.5.2 | guaA [WP_013065020_1] | -
OMPDC: Orotidine-5'-phosphate decarboxylase | H+ + Orotidine 5'-phosphate → CO2 + UMP | cytosol | 4.1.1.23 | pyrF [WP_013063298_1] | -
PRASCSi: Phosphoribosylaminoimidazolesuccinocarboxamide synthase | 5-amino-1-(5-phospho-D-ribosyl)imidazole-4-carboxylate + L-Aspartate + ATP → (S)-2-[5-Amino-1-(5-phospho-D-ribosyl)imidazole-4-carboxamido]succinate + ADP + H+ + Phosphate | cytosol | 6.3.2.6 | PRU_RS03685 [WP_013064788_1] | -

Genes: purB, PRU_RS05115, WP_013064049.1, PRU_RS08835, pyrB, carB, PRU_RS03215, PRU_RS10190, PRU_RS02760, PRU_RS02755, PRU_RS08360, purN, purT, gmk, PRU_RS10195, PRU_RS02810, guaA, guaB, pyrF, pyrE, purD, PRU_RS03670, PRU_RS03685, purL